Amino acids and related molecules in an organism or community that the file does not name
Subsystem of SRR9219946.asm1 (Gibbons-Lab/2021_microbiome_course_data), a genome-scale metabolic model of an organism or community that the file does not name. It holds 16 reactions and 16 genes.
The model file names no subsystems; reactions are grouped by the subsystem or pathway that their identifiers have in BiGG, VMH, KEGG or MetaCyc, so a group may be only a fragment of its pathway.

- Acetyl-CoA + H2O + 2,3,4,5-Tetrahydrodipicolinate ⇌ N Acetyl L 2 amino 6 oxopimelate + CoA in the cytosol. Tetrahydrodipicolinate acetyltransferase (EC 2.3.1.-, 2.3.1.89), encoded by k141_203_35.
- N Acetyl L 2 amino 6 oxopimelate + L-Glutamate → N6 Acetyl LL 2 6 diaminopimelate + 2-Oxoglutarate in the cytosol. Acetyl L L diaminopimelate aminotransferase, encoded by k141_66_188.
- N6 Acetyl LL 2 6 diaminopimelate + H2O ⇌ LL-2,6-Diaminoheptanedioate + Acetate in the cytosol. N6 acetyl LL 2 6 diaminoheptanedioate amidohydrolase, encoded by k141_30_72.
- L-Glutamate + 3-(Imidazol-4-yl)-2-oxopropyl phosphate ⇌ 2-Oxoglutarate + L-Histidinol phosphate in the cytosol. Histidinol phosphate transaminase (EC 2.6.1.9), encoded by k141_119_20.
- 2-Oxoglutarate + L Ornithine → L-Glutamate 5-semialdehyde + L-Glutamate in the cytosol. Ornithine transaminase (EC 2.6.1.13), encoded by k141_134_62.
- Reduced glutathione + H2O ⇌ Cys Gly + L-Glutamate in the extracellular space. Gamma glutamyltransferase (EC 3.4.19.13), encoded by k141_53_107.
- L-Glutamine + 5-[(5-phospho-1-deoxyribulos-1-ylamino)methylideneamino]-1-(5-phosphoribosyl)imidazole-4-carboxamide → 5-Amino-1-(5-Phospho-D-ribosyl)imidazole-4-carboxamide + D-erythro-1-(Imidazol-4-yl)glycerol 3-phosphate + L-Glutamate + H+ in the cytosol. Imidazole glycerol 3 phosphate synthase (EC 2.4.2.-, 4.1.3.-), encoded by k141_119_24 or (k141_119_22 and k141_119_24).
- D-erythro-1-(Imidazol-4-yl)glycerol 3-phosphate → H2O + 3-(Imidazol-4-yl)-2-oxopropyl phosphate in the cytosol. Imidazoleglycerol phosphate dehydratase (EC 4.2.1.19), encoded by k141_119_21.
- L Methionine S oxide + Reduced thioredoxin → H2O + L-Methionine + Oxidized thioredoxin in the cytosol. L methionine S oxide reductase  trdrd (EC 1.8.4.13, 1.8.4.14), encoded by k141_40_16.
- Hydrogen peroxide + L-Methionine → H2O + L methionine R oxide in the cytosol. L methionine R oxide  H2O2, encoded by k141_60_166.
- L methionine R oxide + Reduced thioredoxin → H2O + L-Methionine + Oxidized thioredoxin in the cytosol. L methionine R oxide reductase  trdrd, encoded by k141_60_166.
- Carbamoyl phosphate + L Ornithine ⇌ L-Citrulline + H+ + Phosphate in the cytosol. Ornithine carbamoyltransferase (EC 2.1.3.3), encoded by k141_40_38 or k141_40_46.
- H2O + 1-(5-Phosphoribosyl)-AMP → 1-(5-Phosphoribosyl)-5-[(5-phosphoribosylamino)methylideneamino]imidazole-4-carboxamide in the cytosol. Phosphoribosyl AMP cyclohydrolase (EC 3.5.4.19), encoded by k141_119_25.
- Methanethiol + O-Succinyl-L-homoserine → H+ + L-Methionine + Succinate in the cytosol. O succinylhomoserine lyase  methanethiol (EC 4.2.99.9), encoded by k141_157_108.
- L-Cysteine + H2O → Hydrogen sulfide + Ammonium + Pyruvate in the cytosol. Tryptophanase  L cysteine (EC 4.4.1.1, 4.4.1.28, 4.4.1.8), encoded by k141_157_108.
- 2-keto-4-methylthiobutyrate + L-Aspartate → L-Methionine + Oxaloacetate in the cytosol. 2 keto 4 methylthiobutyrate transamination, encoded by k141_111_115.

Genes: k141_30_72, k141_203_35, k141_66_188, k141_53_107, k141_119_20, k141_119_24, k141_119_22, k141_119_21, k141_60_166, k141_40_16, k141_40_38, k141_40_46, k141_134_62, k141_119_25, k141_157_108, k141_111_115